GCF_001457615_Pseud (hariszaf/metabolic_toy_model): Transport
Organism: an organism or community that the file does not name
91 reactions and 73 genes.
The model file names no subsystems; reactions are grouped by the subsystem or pathway that their identifiers have in BiGG, VMH, KEGG or MetaCyc, so a group may be only a fragment of its pathway.

1. 2 Phosphoglycolate transport inout via proton symport
   2-Phosphoglycolate [extracellular space] + H+ [extracellular space] ⇌ 2-Phosphoglycolate [cytosol] + H+ [cytosol]

2. N-Acetyl-D-glucosamine transport via PEP:Pyr PTS
   N-Acetyl-D-glucosamine [extracellular space] + Phosphoenolpyruvate [cytosol] → N-Acetyl-D-glucosamine 6-phosphate [cytosol] + Pyruvate [cytosol]
   Genes: NZ_LN831024_1_1194 or NZ_LN831024_1_339

3. Galactose transport via PTS
   D-Galactose [extracellular space] + Phosphoenolpyruvate [cytosol] ⇌ D-Galactose 6-phosphate [cytosol] + Pyruvate [cytosol]
   Genes: NZ_LN831024_1_339

4. L-alanine transport via ABC system
   L-Alanine [extracellular space] + ATP [cytosol] + H2O [cytosol] → ADP [cytosol] + L-Alanine [cytosol] + H+ [cytosol] + Phosphate [cytosol]
   Genes: NZ_LN831024_1_5322 or NZ_LN831024_1_5323

5. Arbutin transport via PEPPyr PTS
   Arbutin [extracellular space] + Phosphoenolpyruvate [cytosol] → Arbutin 6-phosphate [cytosol] + Pyruvate [cytosol]
   Genes: NZ_LN831024_1_339

6. L-arabinose transport via proton symport
   L-Arabinose [extracellular space] + H+ [extracellular space] → L-Arabinose [cytosol] + H+ [cytosol]
   Genes: NZ_LN831024_1_756

7. L-ascorbate transport via PEP:Pyr PTS
   L-Ascorbate [extracellular space] + Phosphoenolpyruvate [cytosol] → L-ascorbate-6-phosphate [cytosol] + Pyruvate [cytosol]
   Genes: NZ_LN831024_1_339

8. L-aspartate transport via ABC system, EC 3.6.3.21
   L-Aspartate [extracellular space] + ATP [cytosol] + H2O [cytosol] → ADP [cytosol] + L-Aspartate [cytosol] + H+ [cytosol] + Phosphate [cytosol]
   Genes: NZ_LN831024_1_5322 or NZ_LN831024_1_5323 or (NZ_LN831024_1_3815 and NZ_LN831024_1_5323) or (NZ_LN831024_1_5322 and NZ_LN831024_1_748)

9. L aspartate reversible transport via proton symport
   L-Aspartate [extracellular space] + H+ [extracellular space] → L-Aspartate [cytosol] + H+ [cytosol]
   Genes: NZ_LN831024_1_1797

10. Cadmium transport out via ABC system, EC 3.6.3.3, 3.6.3.46
   ATP [cytosol] + Cadmium [cytosol] + H2O [cytosol] → ADP [cytosol] + Cadmium [extracellular space] + H+ [cytosol] + Phosphate [cytosol]
   Genes: NZ_LN831024_1_2567

11. Cadminum transport out via antiport
   Cadmium [cytosol] + H+ [extracellular space] + Potassium [extracellular space] → Cadmium [extracellular space] + H+ [cytosol] + Potassium [cytosol]
   Genes: NZ_LN831024_1_3773

12. Citrate transport in via Mg complex
   Citrate [extracellular space] + H+ [extracellular space] + Magnesium [extracellular space] → Citrate [cytosol] + H+ [cytosol] + Magnesium [cytosol]

13. Cobalt transport via ABC system
   ATP [cytosol] + Co2+ [extracellular space] + H2O [cytosol] → ADP [cytosol] + Co2+ [cytosol] + H+ [cytosol] + Phosphate [cytosol]

14. Cytosine transport in via proton symport
   Cytosine [extracellular space] + H+ [extracellular space] → Cytosine [cytosol] + H+ [cytosol]
   Genes: NZ_LN831024_1_5349

15. L-cysteine transport via ABC system, EC 3.6.3.21
   ATP [cytosol] + L-Cysteine [extracellular space] + H2O [cytosol] → ADP [cytosol] + L-Cysteine [cytosol] + H+ [cytosol] + Phosphate [cytosol]
   Genes: NZ_LN831024_1_5322 or NZ_LN831024_1_5323

16. Iron (III) transport via ABC system, EC 3.6.3.30
   ATP [cytosol] + Iron (Fe3+) [extracellular space] + H2O [cytosol] → ADP [cytosol] + Iron (Fe3+) [cytosol] + H+ [cytosol] + Phosphate [cytosol]
   Genes: NZ_LN831024_1_2067

17. D-fructose transport via PEP:Pyr PTS
   D-Fructose [extracellular space] + Phosphoenolpyruvate [cytosol] → D-Fructose 1-phosphate [cytosol] + Pyruvate [cytosol]
   Genes: NZ_LN831024_1_339

18. D-galactonate transport via proton symport, reversible
   D-Galactonate [extracellular space] + H+ [extracellular space] → D-Galactonate [cytosol] + H+ [cytosol]
   Genes: NZ_LN831024_1_2830

19. Galactitol transport via PEP:Pyr PTS
   Galactitol [extracellular space] + Phosphoenolpyruvate [cytosol] → Galactitol 1-phosphate [cytosol] + Pyruvate [cytosol]
   Genes: NZ_LN831024_1_339

20. D-galacturonate transport via proton symport, reversible
   D-Galacturonate [extracellular space] + H+ [extracellular space] → D-Galacturonate [cytosol] + H+ [cytosol]
   Genes: NZ_LN831024_1_2830 or NZ_LN831024_1_849

21. D galactose transport in via proton symport
   D-Galactose [extracellular space] + H+ [extracellular space] → D-Galactose [cytosol] + H+ [cytosol]
   Genes: NZ_LN831024_1_756

22. D-glucosamine transport via PEP:Pyr PTS
   D-Glucosamine [extracellular space] + Phosphoenolpyruvate [cytosol] → D-Glucosamine 6-phosphate [cytosol] + Pyruvate [cytosol]
   Genes: NZ_LN831024_1_339

23. D-gluconate transport via proton symport, reversible
   D-Gluconate [extracellular space] + H+ [extracellular space] → D-Gluconate [cytosol] + H+ [cytosol]
   Genes: NZ_LN831024_1_4053

24. D-glucuronate transport via proton symport, reversible
   D-Glucuronate [extracellular space] + H+ [extracellular space] → D-Glucuronate [cytosol] + H+ [cytosol]
   Genes: NZ_LN831024_1_2830 or NZ_LN831024_1_849

25. D-glucose transport via ABC system, EC 3.6.3.17
   ATP [cytosol] + D-Glucose [extracellular space] + H2O [cytosol] → ADP [cytosol] + D-Glucose [cytosol] + H+ [cytosol] + Phosphate [cytosol]
   Genes: NZ_LN831024_1_2676 or NZ_LN831024_1_2677

26. D-glucose transport via PEP:Pyr PTS
   D-Glucose [extracellular space] + Phosphoenolpyruvate [cytosol] → D-Glucose 6-phosphate [cytosol] + Pyruvate [cytosol]
   Genes: NZ_LN831024_1_339

27. L-glutamine transport via ABC system, EC 3.6.3.21
   ATP [cytosol] + L-Glutamine [extracellular space] + H2O [cytosol] → ADP [cytosol] + L-Glutamine [cytosol] + H+ [cytosol] + Phosphate [cytosol]
   Genes: NZ_LN831024_1_2836 or NZ_LN831024_1_3815 or NZ_LN831024_1_4811 or NZ_LN831024_1_5322 or NZ_LN831024_1_5323 or NZ_LN831024_1_882 or (NZ_LN831024_1_5322 and NZ_LN831024_1_750) or (NZ_LN831024_1_2836 and NZ_LN831024_1_5322 and NZ_LN831024_1_749)

28. L-glutamate transport via ABC system, EC 3.6.3.21
   ATP [cytosol] + L-Glutamate [extracellular space] + H2O [cytosol] → ADP [cytosol] + L-Glutamate [cytosol] + H+ [cytosol] + Phosphate [cytosol]
   Genes: NZ_LN831024_1_5322 or NZ_LN831024_1_5323 or (NZ_LN831024_1_3815 and NZ_LN831024_1_5323) or (NZ_LN831024_1_5322 and NZ_LN831024_1_748)

29. Na+/glutamate symport
   L-Glutamate [extracellular space] + Sodium [extracellular space] → L-Glutamate [cytosol] + Sodium [cytosol]
   Genes: NZ_LN831024_1_1797

30. Glycerol 3 phosphate transport in via proton symport
   Glycerol 3-phosphate [extracellular space] + H+ [extracellular space] → Glycerol 3-phosphate [cytosol] + H+ [cytosol]
   Genes: NZ_LN831024_1_3492

31. Glycine betaine transport via ABC system
   ATP [cytosol] + Glycine betaine [extracellular space] + H2O [cytosol] → ADP [cytosol] + Glycine betaine [cytosol] + H+ [cytosol] + Phosphate [cytosol]
   Genes: NZ_LN831024_1_5344 and NZ_LN831024_1_5345

32. Sn-Glycerol 3-phosphate transport via ABC system, EC 3.6.3.20
   ATP [cytosol] + Glycerol 3-phosphate [extracellular space] + H2O [cytosol] → ADP [cytosol] + Glycerol 3-phosphate [cytosol] + H+ [cytosol] + Phosphate [cytosol]
   Genes: NZ_LN831024_1_2676

33. Glycerol-3-phosphate : phosphate antiporter
   Glycerol 3-phosphate [extracellular space] + Phosphate [cytosol] → Glycerol 3-phosphate [cytosol] + Phosphate [extracellular space]
   Genes: NZ_LN831024_1_3492

34. Glycine transport via ABC system
   ATP [cytosol] + Glycine [periplasm] + H2O [cytosol] → ADP [cytosol] + Glycine [cytosol] + H+ [cytosol] + Phosphate [cytosol]
   Genes: NZ_LN831024_1_1086 and NZ_LN831024_1_750 and NZ_LN831024_1_751

35. Glutathione transport
   ATP [cytosol] + Reduced glutathione [extracellular space] + H2O [cytosol] → ADP [cytosol] + Reduced glutathione [cytosol] + H+ [cytosol] + Phosphate [cytosol]
   Genes: NZ_LN831024_1_3815 or NZ_LN831024_1_5487

36. H2s transport (diffusion)
   Hydrogen sulfide [cytosol] ⇌ Hydrogen sulfide [extracellular space]
   Genes: none (spontaneous)

37. Heme transport via ABC system, EC 3.6.3.41
   ATP [cytosol] + H2O [cytosol] + Protoheme [extracellular space] → ADP [cytosol] + H+ [cytosol] + Protoheme [cytosol] + Phosphate [cytosol]
   Genes: NZ_LN831024_1_3590

38. Hexanesulfonate transport via ABC system
   ATP [cytosol] + H2O [cytosol] + Hexanesulfonate [extracellular space] → ADP [cytosol] + H+ [cytosol] + Hexanesulfonate [cytosol] + Phosphate [cytosol]
   Genes: NZ_LN831024_1_1513 and NZ_LN831024_1_192

39. L-histidine transport via ABC system, EC 3.6.3.21
   ATP [cytosol] + H2O [cytosol] + L-Histidine [extracellular space] → ADP [cytosol] + H+ [cytosol] + L-Histidine [cytosol] + Phosphate [cytosol]
   Genes: NZ_LN831024_1_2055 or NZ_LN831024_1_2056 or NZ_LN831024_1_2057 or NZ_LN831024_1_2058 or NZ_LN831024_1_5322 or NZ_LN831024_1_5323

40. Ydroxyphenylacetate transport in via proton symporter
   4-Hydroxyphenylacetate [extracellular space] + H+ [extracellular space] → 4-Hydroxyphenylacetate [cytosol] + H+ [cytosol]

41. L-isoleucine transport via ABC system
   ATP [cytosol] + H2O [cytosol] + L-Isoleucine [extracellular space] → ADP [cytosol] + H+ [cytosol] + L-Isoleucine [cytosol] + Phosphate [cytosol]
   Genes: NZ_LN831024_1_5322 or NZ_LN831024_1_5323

42. Inositol transport in via proton symport
   H+ [extracellular space] + Myo-Inositol [extracellular space] → H+ [cytosol] + Myo-Inositol [cytosol]
   Genes: NZ_LN831024_1_756

43. Cysteate transport via ABC system
   L-Cysteate [extracellular space] + ATP [cytosol] + H2O [cytosol] → L-Cysteate [cytosol] + ADP [cytosol] + H+ [cytosol] + Phosphate [cytosol]
   Genes: NZ_LN831024_1_1513 and NZ_LN831024_1_192

44. L-leucine transport via ABC system
   ATP [cytosol] + H2O [cytosol] + L-Leucine [extracellular space] → ADP [cytosol] + H+ [cytosol] + L-Leucine [cytosol] + Phosphate [cytosol]
   Genes: NZ_LN831024_1_5322 or NZ_LN831024_1_5323

45. L-leucine transport in via sodium symport
   L-Leucine [periplasm] + Sodium [periplasm] ⇌ L-Leucine [cytosol] + Sodium [cytosol]
   Genes: NZ_LN831024_1_3470

46. L lysine transport out via proton antiport reversible
   H+ [extracellular space] + L-Lysine [cytosol] → H+ [cytosol] + L-Lysine [extracellular space]
   Genes: NZ_LN831024_1_2065 or NZ_LN831024_1_797

47. MALTHPabc
   ATP [cytosol] + H2O [cytosol] + Maltoheptaose [extracellular space] → ADP [cytosol] + H+ [cytosol] + Maltoheptaose [cytosol] + Phosphate [cytosol]
   Genes: NZ_LN831024_1_2676

48. Maltose transport via ABC system, EC 3.6.3.19
   ATP [cytosol] + H2O [cytosol] + Maltose [extracellular space] → ADP [cytosol] + H+ [cytosol] + Maltose [cytosol] + Phosphate [cytosol]
   Genes: NZ_LN831024_1_2676 or NZ_LN831024_1_2677

49. Maltose transport via PEP:Pyr PTS
   Maltose [extracellular space] + Phosphoenolpyruvate [cytosol] → Maltose 6'-phosphate [cytosol] + Pyruvate [cytosol]
   Genes: NZ_LN831024_1_339

50. D-mannose transport via PEP:Pyr PTS
   D-Mannose [extracellular space] + Phosphoenolpyruvate [cytosol] → D-Mannose 6-phosphate [cytosol] + Pyruvate [cytosol]
   Genes: NZ_LN831024_1_339

51. D-methionine transport via ABC system
   ATP [cytosol] + H2O [cytosol] + D-Methionine [extracellular space] → ADP [cytosol] + H+ [cytosol] + D-Methionine [cytosol] + Phosphate [cytosol]
   Genes: NZ_LN831024_1_377

52. L methionine R oxide transport via ABC system
   ATP [cytosol] + H2O [cytosol] + L methionine R oxide [extracellular space] → ADP [cytosol] + H+ [cytosol] + L methionine R oxide [cytosol] + Phosphate [cytosol]
   Genes: NZ_LN831024_1_377

53. L methionine S oxide transport via ABC system
   ATP [cytosol] + H2O [cytosol] + L Methionine S oxide [extracellular space] → ADP [cytosol] + H+ [cytosol] + L Methionine S oxide [cytosol] + Phosphate [cytosol]
   Genes: NZ_LN831024_1_377

54. L-methionine transport via ABC system
   ATP [cytosol] + H2O [cytosol] + L-Methionine [extracellular space] → ADP [cytosol] + H+ [cytosol] + L-Methionine [cytosol] + Phosphate [cytosol]
   Genes: NZ_LN831024_1_377 or NZ_LN831024_1_5322 or NZ_LN831024_1_5323

55. Mannitol transport via PEP:Pyr PTS
   D-Mannitol [extracellular space] + Phosphoenolpyruvate [cytosol] → D-Mannitol 1-phosphate [cytosol] + Pyruvate [cytosol]
   Genes: NZ_LN831024_1_339

56. Manganese transport via ABC system, EC 3.6.3.35
   ATP [cytosol] + H2O [cytosol] + Manganese [extracellular space] → ADP [cytosol] + H+ [cytosol] + Manganese [cytosol] + Phosphate [cytosol]
   Genes: NZ_LN831024_1_708

57. Manganese transport in via proton symport
   H+ [extracellular space] + Manganese [extracellular space] → H+ [cytosol] + Manganese [cytosol]
   Genes: NZ_LN831024_1_4545

58. Methanesulfonate transport via ABC system
   ATP [cytosol] + H2O [cytosol] + Methanesulfonate [extracellular space] → ADP [cytosol] + H+ [cytosol] + Methanesulfonate [cytosol] + Phosphate [cytosol]
   Genes: NZ_LN831024_1_1513 and NZ_LN831024_1_192

59. NADH: quinone oxidoreductas, NQR-type
   4 H+ [cytosol] + Sodium [cytosol] + NADH [cytosol] + Ubiquinone-8 [cytosol] → 3 H+ [periplasm] + Sodium [periplasm] + NAD+ [cytosol] + Ubiquinol-8 [cytosol]
   Genes: NZ_LN831024_1_1967 and NZ_LN831024_1_1968 and NZ_LN831024_1_1970 and NZ_LN831024_1_1971 and NZ_LN831024_1_1972

60. Nickel transport via ABC system, EC 3.6.3.24
   ATP [cytosol] + H2O [cytosol] + Nickel [extracellular space] → ADP [cytosol] + H+ [cytosol] + Nickel [cytosol] + Phosphate [cytosol]
   Genes: NZ_LN831024_1_2168

61. Ornithine transport in via proton symport
   H+ [extracellular space] + L Ornithine [extracellular space] → H+ [cytosol] + L Ornithine [cytosol]

62. L phenylalanine reversible transport via proton symport
   H+ [extracellular space] + L-Phenylalanine [extracellular space] → H+ [cytosol] + L-Phenylalanine [cytosol]
   Genes: NZ_LN831024_1_2968

63. Phosphate transport via ABC system, EC 3.6.3.27
   ATP [cytosol] + H2O [cytosol] + Phosphate [extracellular space] → ADP [cytosol] + H+ [cytosol] + 2 Phosphate [cytosol]
   Genes: NZ_LN831024_1_2457 or NZ_LN831024_1_5462 or NZ_LN831024_1_5628

64. L-proline transport via ABC system
   ATP [cytosol] + H2O [cytosol] + L-Proline [extracellular space] → ADP [cytosol] + H+ [cytosol] + Phosphate [cytosol] + L-Proline [cytosol]
   Genes: NZ_LN831024_1_5322 or NZ_LN831024_1_5323 or (NZ_LN831024_1_5344 and NZ_LN831024_1_5345)

65. Putrescine transport via ABC system, EC 3.6.3.31
   ATP [cytosol] + H2O [cytosol] + Putrescine [extracellular space] → ADP [cytosol] + H+ [cytosol] + Phosphate [cytosol] + Putrescine [cytosol]
   Genes: NZ_LN831024_1_1351 or NZ_LN831024_1_1718 or NZ_LN831024_1_300 or NZ_LN831024_1_326 or NZ_LN831024_1_611 or (NZ_LN831024_1_1348 and NZ_LN831024_1_1349 and NZ_LN831024_1_1351) or (NZ_LN831024_1_324 and NZ_LN831024_1_325 and NZ_LN831024_1_326)

66. Agmatine/putrescine antiporter (periplasm)
   Agmatine [periplasm] + Putrescine [cytosol] ⇌ Agmatine [cytosol] + Putrescine [periplasm]

67. D-ribose transport via ABC system, EC 3.6.3.17
   ATP [cytosol] + H2O [cytosol] + D-Ribose [extracellular space] → ADP [cytosol] + H+ [cytosol] + Phosphate [cytosol] + D-Ribose [cytosol]
   Genes: NZ_LN831024_1_2676 or NZ_LN831024_1_2677 or NZ_LN831024_1_5487

68. SKMt2
   H+ [extracellular space] + Shikimate [extracellular space] → H+ [cytosol] + Shikimate [cytosol]
   Genes: NZ_LN831024_1_1206

69. Siderophore Mediated Iron Acquisition: Staphyloferrin A transport via ABC
   ATP [cytosol] + H2O [cytosol] + Iron bound extracellular staphyloferrin B [extracellular space] → ADP [cytosol] + Fe2+ [cytosol] + H+ [cytosol] + Phosphate [cytosol] + Staphyloferrin B [cytosol]

70. STFRNBt
   Staphyloferrin B [cytosol] → Staphyloferrin B [extracellular space]
   Genes: NZ_LN831024_1_2188

71. Sulfate transport in via proton symport
   H+ [extracellular space] + Sulfate [extracellular space] → H+ [cytosol] + Sulfate [cytosol]
   Genes: NZ_LN831024_1_2439

72. Spermidine transport via ABC system, EC 3.6.3.31
   ATP [cytosol] + H2O [cytosol] + Spermidine [extracellular space] → ADP [cytosol] + H+ [cytosol] + Phosphate [cytosol] + Spermidine [cytosol]
   Genes: NZ_LN831024_1_326 or (NZ_LN831024_1_1348 and NZ_LN831024_1_1349 and NZ_LN831024_1_1351) or (NZ_LN831024_1_324 and NZ_LN831024_1_325 and NZ_LN831024_1_326)

73. Sucrose transport via PEP:Pyr PTS
   Phosphoenolpyruvate [cytosol] + Sucrose [extracellular space] → Pyruvate [cytosol] + Sucrose 6-phosphate [cytosol]
   Genes: NZ_LN831024_1_339

74. Sulfate transport via ABC system, EC 3.6.3.25
   ATP [cytosol] + H2O [cytosol] + Sulfate [extracellular space] → ADP [cytosol] + H+ [cytosol] + Phosphate [cytosol] + Sulfate [cytosol]
   Genes: NZ_LN831024_1_278

75. Taurine transport via ABC system, EC 3.6.3.36
   ATP [cytosol] + H2O [cytosol] + Taurine [extracellular space] → ADP [cytosol] + H+ [cytosol] + Phosphate [cytosol] + Taurine [cytosol]
   Genes: NZ_LN831024_1_1007 or NZ_LN831024_1_1008 or NZ_LN831024_1_2722 or (NZ_LN831024_1_1513 and NZ_LN831024_1_192) or (NZ_LN831024_1_1513 and NZ_LN831024_1_2408) or (NZ_LN831024_1_1513 and NZ_LN831024_1_2409)

76. Trehalose  transport via ABC system
   ATP [cytosol] + H2O [cytosol] + Trehalose [extracellular space] → ADP [cytosol] + H+ [cytosol] + Phosphate [cytosol] + Trehalose [cytosol]
   Genes: NZ_LN831024_1_2676

77. Trehalose transport via PEP:Pyr PTS, EC 2.7.1.69
   Phosphoenolpyruvate [cytosol] + Trehalose [extracellular space] → Pyruvate [cytosol] + Alpha,alpha'-Trehalose 6-phosphate [cytosol]
   Genes: NZ_LN831024_1_339

78. Uracil transport in via proton symport
   H+ [extracellular space] + Uracil [extracellular space] → H+ [cytosol] + Uracil [cytosol]
   Genes: NZ_LN831024_1_5349

79. L-valine transport via ABC system
   ATP [cytosol] + H2O [cytosol] + L-Valine [extracellular space] → ADP [cytosol] + H+ [cytosol] + Phosphate [cytosol] + L-Valine [cytosol]
   Genes: NZ_LN831024_1_5322 or NZ_LN831024_1_5323

80. D-xylose transport via ABC system
   ATP [cytosol] + H2O [cytosol] + D-Xylose [extracellular space] → ADP [cytosol] + H+ [cytosol] + Phosphate [cytosol] + D-Xylose [cytosol]
   Genes: NZ_LN831024_1_145

81. D-xylose transport in via proton symport
   H+ [extracellular space] + D-Xylose [extracellular space] → H+ [cytosol] + D-Xylose [cytosol]
   Genes: NZ_LN831024_1_756

82. Zinc transport out via antiport
   H+ [extracellular space] + Potassium [extracellular space] + Zinc [cytosol] → H+ [cytosol] + Potassium [cytosol] + Zinc [extracellular space]
   Genes: NZ_LN831024_1_3773

83. Acetoin transport via ABC system
   R Acetoin [extracellular space] + ATP [cytosol] + H2O [cytosol] → R Acetoin [cytosol] + ADP [cytosol] + H+ [cytosol] + Phosphate [cytosol]
   Genes: NZ_LN831024_1_2125 or NZ_LN831024_1_4811

84. Acetoin efflux  via ABC system
   R Acetoin [cytosol] + ATP [cytosol] + H2O [cytosol] → R Acetoin [extracellular space] + ADP [cytosol] + H+ [cytosol] + Phosphate [cytosol]
   Genes: NZ_LN831024_1_2125

85. Copper transport via ABC system, EC 3.6.3.4
   ATP [cytosol] + Copper [extracellular space] + H2O [cytosol] → ADP [cytosol] + Copper [cytosol] + H+ [cytosol] + Phosphate [cytosol]
   Genes: NZ_LN831024_1_3514

86. Copper export via ATPase, EC 3.6.3.4
   ATP [cytosol] + Copper [cytosol] + H2O [cytosol] → ADP [cytosol] + Copper [extracellular space] + H+ [cytosol] + Phosphate [cytosol]
   Genes: NZ_LN831024_1_3514

87. Molybdate transport via ABC system, EC 3.6.3.29
   ATP [cytosol] + H2O [cytosol] + Molybdate [extracellular space] → ADP [cytosol] + H+ [cytosol] + Molybdate [cytosol] + Phosphate [cytosol]
   Genes: NZ_LN831024_1_3188

88. T06232b, EC 3.6.3.29
   ATP [cytosol] + H2O [cytosol] + Molybdate [cytosol] → ADP [cytosol] + H+ [cytosol] + Molybdate [extracellular space] + Phosphate [cytosol]

Boundary reactions, extracellular space, both ways: 4-Hydroxy-benzyl alcohol; Chloride; 1-deoxy-D-xylulose.